One subsystem of Model Exported from COBRA Toolbox (emilpaulitz/PCM), a genome-scale metabolic model of an organism or community that the file does not name: 5 reactions and 2 genes.

- 2 H+, proton + Chorismate -> Isochorismate in the chloroplast. chorismate hydroxymutase, encoded by ATBay_0_1G27690.
- Isochorismate -> 2 H+, proton + Chorismate in the chloroplast. chorismate hydroxymutase (reversible), encoded by ATBay_0_1G27690.
- 2 H+, proton + Chorismate -> Isochorismate in the chloroplast. chorismate hydroxymutase, encoded by ATBay_0_1G67340.
- Isochorismate -> 2 H+, proton + Chorismate in the chloroplast. chorismate hydroxymutase (reversible), encoded by ATBay_0_1G67340.
- Isochorismate [chloroplast] -> Isochorismate [cytosol]. Isochorismate transporter, precursor for SA production, no gene assigned.

Subsystem: Salicylic acid biosynthesis